# Cardiolipin Biosynthesis CL(11:0/15:0/18:0/18:2(9Z,11Z)) (SMP0184379, PW186071)

Organism: Homo sapiens
Category: Metabolite Pathway / Metabolic

## Summary
Cardiolipin (CL) is an important component of the inner mitochondrial membrane where it constitutes about 20% of the total lipid composition. It is essential for the optimal function of numerous enzymes that are involved in mitochondrial energy metabolism (Wikipedia). Cardiolipin biosynthesis occurs mainly in the mitochondria, but there also exists an alternative synthesis route for CDP-diacylglycerol that takes place in the endoplasmic reticulum. This second route may supplement this pathway. All membrane-localized enzymes are coloured dark green in the image. First, dihydroxyacetone phosphate (or glycerone phosphate) from glycolysis is used by the cytosolic enzyme glycerol-3-phosphate dehydrogenase [NAD(+)] to synthesize sn-glycerol 3-phosphate. Second, the mitochondrial outer membrane enzyme glycerol-3-phosphate acyltransferase esterifies an acyl-group to the sn-1 position of sn-glycerol 3-phosphate to form 1-acyl-sn-glycerol 3-phosphate (lysophosphatidic acid or LPA). Third, the enzyme 1-acyl-sn-glycerol-3-phosphate acyltransferase converts LPA into phosphatidic acid (PA or 1,2-diacyl-sn-glycerol 3-phosphate) by esterifying an acyl-group to the sn-2 position of the glycerol backbone. PA is then transferred to the inner mitochondrial membrane to continue cardiolipin synthesis. Fourth, magnesium-dependent phosphatidate cytidylyltransferase catalyzes the conversion of PA into CDP-diacylglycerol. Fifth, CDP-diacylglycerol--glycerol-3-phosphate 3-phosphatidyltransferase synthesizes phosphatidylglycerophosphate (PGP). Sixth, phosphatidylglycerophosphatase and protein-tyrosine phosphatase dephosphorylates PGP to form phosphatidylglycerol (PG). Last, cardiolipin synthase catalyzes the synthesis of cardiolipin by transferring a phosphatidyl group from a second CDP-diacylglycerol to PG. It requires a divalent metal cation cofactor.

## References
PMID 16678169, PMID 21173190, PMID 22409430, PMID 16460752, PMID 24549054, PMID 7772607, PMID 14702039, PMID 17974005